Pathway: Nucleotide metabolism - Paeniglutamicibacter sp. Y32M11
KEGG pathway paey01232
Organism: Paeniglutamicibacter sp. Y32M11 (Prokaryotes > Bacteria > Actinomycetota > Paeniglutamicibacter)
Genes are placed on KEGG's reference pathway by orthology. The organism may not use every step.
Class: Pathway map

## Deoxyribonucleotide biosynthesis, ADP/GDP/CDP/UDP => dATP/dGTP/dCTP/dUTP (module M00053, complete in this genome)
1. ADP => dADP. dADP + Thioredoxin disulfide + H2O <=> Thioredoxin + ADP (R02017, EC 1.17.4.1). Catalysed by ribonucleoside-diphosphate reductase alpha chain: nrdE (KUF55_08005); ribonucleoside-diphosphate reductase beta chain: nrdF (KUF55_08010).
2. dADP <=> dATP. ATP + dADP <=> ADP + dATP (R01137, EC 2.7.4.6). Catalysed by nucleoside-diphosphate kinase: ndk (KUF55_07900).
3. New starting compound: GDP => dGDP. dGDP + Thioredoxin disulfide + H2O <=> GDP + Thioredoxin (R02019, EC 1.17.4.1). Catalysed by ribonucleoside-diphosphate reductase alpha chain: nrdE; ribonucleoside-diphosphate reductase beta chain: nrdF.
4. dGDP <=> dGTP. ATP + dGDP <=> ADP + dGTP (R01857, EC 2.7.4.6). Catalysed by nucleoside-diphosphate kinase: ndk.
5. New starting compound: CDP => dCDP. dCDP + Thioredoxin disulfide + H2O <=> Thioredoxin + CDP (R02024, EC 1.17.4.1). Catalysed by ribonucleoside-diphosphate reductase alpha chain: nrdE; ribonucleoside-diphosphate reductase beta chain: nrdF.
6. dCDP <=> dCTP. ATP + dCDP <=> ADP + dCTP (R02326, EC 2.7.4.6). Catalysed by nucleoside-diphosphate kinase: ndk.
7. New starting compound: UDP <=> dUDP. dUDP + Thioredoxin disulfide + H2O <=> Thioredoxin + UDP (R02018, EC 1.17.4.1). Catalysed by ribonucleoside-diphosphate reductase alpha chain: nrdE; ribonucleoside-diphosphate reductase beta chain: nrdF.
8. dUDP <=> dUTP. ATP + dUDP <=> ADP + dUTP (R02331, EC 2.7.4.6). Catalysed by nucleoside-diphosphate kinase: ndk.

## Pyrimidine deoxyribonucleotide biosynthesis, UDP => dTTP (module M00938, complete in this genome)
1. UDP <=> dUDP. Reaction R02018 (nrdE, nrdF), as in step 7 of module M00053.
2. dUDP <=> dUTP. Reaction R02331 (ndk), as in step 8 of module M00053.
3. dUTP => dUMP. dUTP + H2O <=> dUMP + Diphosphate (R02100, EC 3.6.1.23). Catalysed by dUTP diphosphatase: dut (KUF55_06855).
4. dUMP => dTMP. dUMP + 5,10-Methylenetetrahydrofolate <=> Dihydrofolate + dTMP (R02101, EC 2.1.1.45). Catalysed by thymidylate synthase: KUF55_12530.
5. dTMP => dTDP. ATP + dTMP <=> ADP + dTDP (R02094, EC 2.7.4.9). Catalysed by dTMP kinase: KUF55_01425, tmk (KUF55_02125).
6. dTDP <=> dTTP. ATP + dTDP <=> ADP + dTTP (R02093, EC 2.7.4.6). Catalysed by nucleoside-diphosphate kinase: ndk.

## Guanine ribonucleotide biosynthesis, IMP => GDP,GTP (module M00050, complete in this genome)
1. IMP => Xanthosine 5'-phosphate. IMP + NAD+ + H2O <=> Xanthosine 5'-phosphate + NADH + H+ (R01130, EC 1.1.1.205). Catalysed by IMP dehydrogenase: KUF55_12045, guaB (KUF55_12075).
2. Xanthosine 5'-phosphate => GMP. ATP + Xanthosine 5'-phosphate + Ammonia <=> AMP + Diphosphate + GMP (R01230, EC 6.3.5.2). Catalysed by GMP synthase (glutamine-hydrolysing): KUF55_01740, guaA (KUF55_12020). Alternatively: ATP + Xanthosine 5'-phosphate + L-Glutamine + H2O <=> AMP + Diphosphate + GMP + L-Glutamate (R01231, EC 6.3.5.2). Catalysed by GMP synthase (glutamine-hydrolysing): KUF55_01740, guaA.
3. GMP <=> GDP. ATP + GMP <=> ADP + GDP (R00332, EC 2.7.4.8). Catalysed by guanylate kinase: gmk (KUF55_08485).
4. GDP <=> GTP. ATP + GDP <=> ADP + GTP (R00330, EC 2.7.4.6). Catalysed by nucleoside-diphosphate kinase: ndk.

## Pyrimidine ribonucleotide biosynthesis, UMP => UDP/UTP,CDP/CTP (module M00052, complete in this genome)
1. UMP <=> UDP. ATP + UMP <=> ADP + UDP (R00158, EC 2.7.4.22). Catalysed by uridylate kinase: pyrH (KUF55_04710).
2. UDP <=> UTP. ATP + UDP <=> ADP + UTP (R00156, EC 2.7.4.6). Catalysed by nucleoside-diphosphate kinase: ndk.
3. UTP => CTP. ATP + UTP + Ammonia <=> ADP + Orthophosphate + CTP (R00571, EC 6.3.4.2). Catalysed by CTP synthase: KUF55_05990. Alternatively: ATP + UTP + L-Glutamine + H2O <=> ADP + Orthophosphate + CTP + L-Glutamate (R00573, EC 6.3.4.2). Catalysed by CTP synthase: KUF55_05990.
4. CTP <=> CDP. ATP + CDP <=> ADP + CTP (R00570, EC 2.7.4.6). Catalysed by nucleoside-diphosphate kinase: ndk.

## Adenine ribonucleotide degradation, AMP => Urate (module M00958, complete in this genome)
1. AMP => IMP. Reaction R00181. No gene is listed for this step.
2. IMP => Inosine. IMP + H2O <=> Inosine + Orthophosphate (R01126, EC 3.1.3.5). Catalysed by 5'-nucleotidase: KUF55_00955.
3. From the substrate of step 1: AMP => Adenosine. AMP + H2O <=> Adenosine + Orthophosphate (R00183, EC 3.1.3.5). Catalysed by 5'-nucleotidase: KUF55_00955.
4. Adenosine => Inosine. Adenosine + H2O <=> Inosine + Ammonia (R01560, EC 3.5.4.4). Catalysed by adenosine deaminase: KUF55_03720; purine-nucleoside/S-methyl-5'-thioadenosine phosphorylase / adenosine deaminase: KUF55_06620.
5. Inosine <=> Hypoxanthine. Inosine + Orthophosphate <=> Hypoxanthine + alpha-D-Ribose 1-phosphate (R01863, EC 2.4.2.1). Catalysed by purine-nucleoside phosphorylase: KUF55_04150; purine-nucleoside/S-methyl-5'-thioadenosine phosphorylase / adenosine deaminase: KUF55_06620.
6. Hypoxanthine => Xanthine. Hypoxanthine + NAD+ + H2O <=> Xanthine + NADH + H+ (R01768, EC 1.17.1.4). Catalysed by xanthine dehydrogenase small subunit: KUF55_03085; xanthine dehydrogenase large subunit: xdhB (KUF55_03090).
7. Xanthine => Urate. Xanthine + NAD+ + H2O <=> Urate + NADH + H+ (R02103, EC 1.17.1.4). Catalysed by xanthine dehydrogenase small subunit: KUF55_03085; xanthine dehydrogenase large subunit: xdhB.

## Adenine ribonucleotide biosynthesis, IMP => ADP,ATP (module M00049, complete in this genome)
1. IMP => N6-(1,2-Dicarboxyethyl)-AMP. GTP + IMP + L-Aspartate <=> GDP + Orthophosphate + N6-(1,2-Dicarboxyethyl)-AMP (R01135, EC 6.3.4.4). Catalysed by adenylosuccinate synthase: KUF55_01025.
2. N6-(1,2-Dicarboxyethyl)-AMP => AMP. N6-(1,2-Dicarboxyethyl)-AMP <=> Fumarate + AMP (R01083, EC 4.3.2.2). Catalysed by adenylosuccinate lyase: purB (KUF55_15725).
3. AMP <=> ADP. ATP + AMP <=> 2 ADP (R00127, EC 2.7.4.3). Catalysed by adenylate kinase: KUF55_12235.
4. ADP <=> ATP. ATP + NDP <=> ADP + Nucleoside triphosphate (R00331, EC 2.7.4.6). Catalysed by nucleoside-diphosphate kinase: ndk.

## Guanine ribonucleotide degradation, GMP => Urate (module M00959, complete in this genome)
1. GMP => Guanosine. GMP + H2O <=> Guanosine + Orthophosphate (R01227, EC 3.1.3.5). Catalysed by 5'-nucleotidase: KUF55_00955.
2. Guanosine <=> Guanine. Guanosine + Orthophosphate <=> Guanine + alpha-D-Ribose 1-phosphate (R02147, EC 2.4.2.1). Catalysed by purine-nucleoside phosphorylase: KUF55_04150; purine-nucleoside/S-methyl-5'-thioadenosine phosphorylase / adenosine deaminase: KUF55_06620.
3. Guanine => Xanthine. Guanine + H2O <=> Xanthine + Ammonia (R01676, EC 3.5.4.3). Catalysed by guanine deaminase: KUF55_15350.
4. Xanthine => Urate. Reaction R02103 (KUF55_03085, xdhB), as in step 7 of module M00958.

## Further reactions
  Adenine <=> AMP. AMP + Diphosphate <=> Adenine + 5-Phospho-alpha-D-ribose 1-diphosphate (R00190, EC 2.4.2.7). Catalysed by adenine phosphoribosyltransferase: KUF55_05895.
  Adenine => Hypoxanthine. Adenine + H2O <=> Hypoxanthine + Ammonia (R01244, EC 3.5.4.2). Catalysed by adenine deaminase: KUF55_15125.
  Hypoxanthine => IMP. IMP + Diphosphate <=> Hypoxanthine + 5-Phospho-alpha-D-ribose 1-diphosphate (R01132, EC 2.4.2.8). Catalysed by hypoxanthine phosphoribosyltransferase: hpt (KUF55_00370).
  GMP => IMP. IMP + Ammonia + NADP+ <=> GMP + NADPH + H+ (R01134, EC 1.7.1.7). Catalysed by GMP reductase: KUF55_15145.
  dGTP => Deoxyguanosine. dGTP + H2O <=> Deoxyguanosine + Triphosphate (R01856, EC 3.1.5.1). Catalysed by dGTPase: dgt (KUF55_03445), KUF55_04640.
  dGMP => Deoxyguanosine. dGMP + H2O <=> Deoxyguanosine + Orthophosphate (R01968, EC 3.1.3.5). Catalysed by 5'-nucleotidase: KUF55_00955.
  Deoxyguanosine <=> Guanine. Deoxyguanosine + Orthophosphate <=> Guanine + 2-Deoxy-D-ribose 1-phosphate (R01969, EC 2.4.2.1). Catalysed by purine-nucleoside phosphorylase: KUF55_04150.
  Guanine => GMP. GMP + Diphosphate <=> Guanine + 5-Phospho-alpha-D-ribose 1-diphosphate (R01229, EC 2.4.2.8). Catalysed by hypoxanthine phosphoribosyltransferase: hpt.
  dGMP <=> dGDP. ATP + dGMP <=> ADP + dGDP (R02090, EC 2.7.4.8). Catalysed by guanylate kinase: gmk.
  Cytosine => Uracil. Cytosine + H2O <=> Uracil + Ammonia (R00974, EC 3.5.4.1). Catalysed by cytosine/creatinine deaminase: KUF55_02965.
  Uracil => UMP. UMP + Diphosphate <=> Uracil + 5-Phospho-alpha-D-ribose 1-diphosphate (R00966, EC 2.4.2.9). Catalysed by uracil phosphoribosyltransferase: upp (KUF55_01810); pyrimidine operon attenuation protein / uracil phosphoribosyltransferase: pyrR (KUF55_08440).
  UMP => Uridine. UMP + H2O <=> Uridine + Orthophosphate (R00963, EC 3.1.3.5). Catalysed by 5'-nucleotidase: KUF55_00955.
  Uridine => Uracil. Uridine + H2O <=> Uracil + D-Ribose (R01080, EC 3.2.2.3). Catalysed by inosine/uridine nucleosidase: KUF55_02405.
  CMP => Cytidine. CMP + H2O <=> Cytidine + Orthophosphate (R00511, EC 3.1.3.5). Catalysed by 5'-nucleotidase: KUF55_00955.
  CMP <=> CDP. ATP + CMP <=> ADP + CDP (R00512, EC 2.7.4.25). Catalysed by CMP/dCMP kinase: cmk (KUF55_06110).
  Cytidine => Uridine. Cytidine + H2O <=> Uridine + Ammonia (R01878, EC 3.5.4.5). Catalysed by cytidine deaminase: KUF55_03705, KUF55_14105.
  dUMP => dUDP. ATP + dUMP <=> ADP + dUDP (R02098, EC 2.7.4.9). Catalysed by dTMP kinase: KUF55_01425, tmk.
  dUMP => Deoxyuridine. dUMP + H2O <=> Deoxyuridine + Orthophosphate (R02102, EC 3.1.3.5). Catalysed by 5'-nucleotidase: KUF55_00955.
  Deoxyuridine => dUMP. ATP + Deoxyuridine <=> ADP + dUMP (R02099, EC 2.7.1.21). Catalysed by thymidine kinase: KUF55_01010.
  dCMP => Deoxycytidine. dCMP + H2O <=> Deoxycytidine + Orthophosphate (R01664, EC 3.1.3.5). Catalysed by 5'-nucleotidase: KUF55_00955.
  dCMP <=> dCDP. ATP + dCMP <=> ADP + dCDP (R01665, EC 2.7.4.25). Catalysed by CMP/dCMP kinase: cmk.
  Deoxycytidine => Deoxyuridine. Deoxycytidine + H2O <=> Deoxyuridine + Ammonia (R02485, EC 3.5.4.5). Catalysed by cytidine deaminase: KUF55_03705, KUF55_14105.
  dCTP => dUTP. dCTP + H2O <=> dUTP + Ammonia (R02325, EC 3.5.4.13). Catalysed by dCTP deaminase: dcd (KUF55_13650).
  dTMP => Thymidine. dTMP + H2O <=> Thymidine + Orthophosphate (R01569, EC 3.1.3.5). Catalysed by 5'-nucleotidase: KUF55_00955.
  Thymidine => dTMP. ATP + Thymidine <=> ADP + dTMP (R01567, EC 2.7.1.21). Catalysed by thymidine kinase: KUF55_01010.
  Thymidine <=> Thymine. Thymidine + Orthophosphate <=> Thymine + 2-Deoxy-D-ribose 1-phosphate (R01570, EC 2.4.2.4). Catalysed by thymidine phosphorylase: KUF55_03710.
  dTTP => dTMP. dTTP + H2O <=> dTMP + Diphosphate (R11323, EC 3.6.1.-). Catalysed by nucleoside triphosphate pyrophosphatase: KUF55_04190.
  Inosine => Hypoxanthine. Inosine + H2O <=> Hypoxanthine + D-Ribose (R01770, EC 3.2.2.1, 3.2.2.2). Catalysed by purine nucleosidase: KUF55_06980; inosine/uridine nucleosidase: KUF55_02405.
  Adenosine => Adenine. Adenosine + H2O <=> Adenine + D-Ribose (R01245, EC 3.2.2.1). Catalysed by purine nucleosidase: KUF55_06980.
  Adenosine <=> Adenine. Adenosine + Orthophosphate <=> Adenine + alpha-D-Ribose 1-phosphate (R01561, EC 2.4.2.1). Catalysed by purine-nucleoside phosphorylase: KUF55_04150; purine-nucleoside/S-methyl-5'-thioadenosine phosphorylase / adenosine deaminase: KUF55_06620.
  Xanthine => Xanthosine 5'-phosphate. Xanthosine 5'-phosphate + Diphosphate <=> Xanthine + 5-Phospho-alpha-D-ribose 1-diphosphate (R02142, EC 2.4.2.8). Catalysed by hypoxanthine phosphoribosyltransferase: hpt.
  Xanthosine 5'-phosphate => Xanthosine. Xanthosine 5'-phosphate + H2O <=> Xanthosine + Orthophosphate (R02719, EC 3.1.3.5). Catalysed by 5'-nucleotidase: KUF55_00955.
  Xanthosine => Xanthine. Xanthosine + H2O <=> Xanthine + D-Ribose (R02143, EC 3.2.2.1). Catalysed by purine nucleosidase: KUF55_06980.
  Xanthosine <=> Xanthine. Xanthosine + Orthophosphate <=> Xanthine + alpha-D-Ribose 1-phosphate (R02297, EC 2.4.2.1). Catalysed by purine-nucleoside phosphorylase: KUF55_04150.
  UTP => UMP. UTP + H2O <=> UMP + Diphosphate (R00662, EC 3.6.1.-). Catalysed by nucleoside triphosphate pyrophosphatase: KUF55_04190.
  CTP => CMP. CTP + H2O <=> CMP + Diphosphate (R00515, EC 3.6.1.-). Catalysed by nucleoside triphosphate pyrophosphatase: KUF55_04190.
  Guanosine => Guanine. Guanosine + H2O <=> Guanine + D-Ribose (R01677, EC 3.2.2.1). Catalysed by purine nucleosidase: KUF55_06980.
  XTP => Xanthosine 5'-phosphate. XTP + H2O <=> Xanthosine 5'-phosphate + Diphosphate (R02720, EC 3.6.1.66). Catalysed by XTP/dITP diphosphohydrolase: rdgB (KUF55_11160).
  dIDP <=> dITP. ATP + dIDP <=> ADP + dITP (R03530, EC 2.7.4.6). Catalysed by nucleoside-diphosphate kinase: ndk.
  dITP => 2'-Deoxyinosine 5'-phosphate. dITP + H2O <=> 2'-Deoxyinosine 5'-phosphate + Diphosphate (R03531, EC 3.6.1.66). Catalysed by XTP/dITP diphosphohydrolase: rdgB.
  2'-Deoxyinosine 5'-phosphate => Deoxyinosine. 2'-Deoxyinosine 5'-phosphate + H2O <=> Deoxyinosine + Orthophosphate (R12958, EC 3.1.3.5). Catalysed by 5'-nucleotidase: KUF55_00955.
  Deoxyinosine <=> Hypoxanthine. Deoxyinosine + Orthophosphate <=> Hypoxanthine + 2-Deoxy-D-ribose 1-phosphate (R02748, EC 2.4.2.1). Catalysed by purine-nucleoside phosphorylase: KUF55_04150.
  IDP <=> ITP. ATP + IDP <=> ADP + ITP (R00722, EC 2.7.4.6). Catalysed by nucleoside-diphosphate kinase: ndk.
  dAMP <=> dADP. ATP + dAMP <=> ADP + dADP (R01547, EC 2.7.4.3). Catalysed by adenylate kinase: KUF55_12235.
  dAMP => Deoxyadenosine. dAMP + H2O <=> Deoxyadenosine + Orthophosphate (R02088, EC 3.1.3.5). Catalysed by 5'-nucleotidase: KUF55_00955.
  Deoxyadenosine => Deoxyinosine. Deoxyadenosine + H2O <=> Deoxyinosine + Ammonia (R02556, EC 3.5.4.4). Catalysed by adenosine deaminase: KUF55_03720.
  Deoxyadenosine <=> Adenine. Deoxyadenosine + Orthophosphate <=> Adenine + 2-Deoxy-D-ribose 1-phosphate (R02557, EC 2.4.2.1). Catalysed by purine-nucleoside phosphorylase: KUF55_04150.

## Modules complete in this genome
  Adenine ribonucleotide biosynthesis, IMP => ADP,ATP (M00049)
  Guanine ribonucleotide biosynthesis, IMP => GDP,GTP (M00050)
  Pyrimidine ribonucleotide biosynthesis, UMP => UDP/UTP,CDP/CTP (M00052)
  Deoxyribonucleotide biosynthesis, ADP/GDP/CDP/UDP => dATP/dGTP/dCTP/dUTP (M00053)
  Pyrimidine deoxyribonucleotide biosynthesis, UDP => dTTP (M00938)
  Guanine ribonucleotide degradation, GMP => Urate (M00959)
  Adenine ribonucleotide degradation, AMP => Urate (M00958)
